AGORA2 Streptococcus agalactiae BSU248: Glycine, serine, alanine, and threonine metabolism
Organism: Streptococcus agalactiae BSU248
17 reactions and 18 genes.

1. O3-Acetyl-L-serine acetate-lyase (adding 3,4-dihydroxypyridin-1-yl) (ALSAR)
   3,4-Dihydroxypyridine + O-Acetyl-L-serine <=> 3-(3,4-Dihydroxypyridin-1-yl)-L-alanine + Acetate + 2 H+  (cytosol)
   Genes: SAG0095_RS111945 or WP_000262516.1

2. aspartate kinase, irreversible (ASPKi)
   L-aspartate + ATP => 4-Phospho-L-aspartate + ADP  (cytosol)
   Genes: 1105279.3.1590.peg

3. aspartate-semialdehyde dehydrogenase (ASAD), EC 1.2.1.11
   L-Aspartate 4-semialdehyde + NADP+ + phosphate <=> 4-Phospho-L-aspartate + H+ + NADPH  (cytosol)
   Genes: 1105279.3.2023_2.peg

4. choline dehydrogenase (CHOLD), EC 1.1.1.-, 1.1.1.1
   Choline + NAD+ => betaine aldehyde + H+ + NADH  (cytosol)
   Genes: SAG0095_RS120995 or SAG0095_RS120990 or QOR44_RS07990

5. glycine cleavage complex (GCCb), EC 2.1.2.10
   S-Aminomethyldihydrolipoylprotein + 5,6,7,8-Tetrahydrofolate => Dihydrolipolprotein + 5,10-Methylenetetrahydrofolate + Ammonium  (cytosol)
   Genes: SAG0095_RS120865 or WP_000685111.1

6. Glycine Hydroxymethyltransferase, Reversible (GHMT2r), EC 2.1.2.1
   L-serine + 5,6,7,8-Tetrahydrofolate <=> Glycine + H2O + 5,10-Methylenetetrahydrofolate  (cytosol)
   Genes: 1105279.3.2004.peg

7. Threonine Aldolase (THRAr), EC 4.1.2.5
   L-threonine <=> Acetaldehyde + Glycine  (cytosol)
   Genes: 1105279.3.1869.peg

8. glycerate dehydrogenase (GLYD), EC 1.1.1.29
   H+ + 3-hydroxypyruvate + NADH <=> D-glycerate + NAD+  (cytosol)
   Genes: SAG0095_RS112405 or SAG0095_RS112405 or SAG0095_RS112405

9. Glycerate dehydrogenase (NADP) (GLYDy), EC 1.1.1.79, 1.1.1.81
   H+ + 3-hydroxypyruvate + NADPH <=> D-glycerate + NADP+  (cytosol)
   Genes: SAG0095_RS112405 or SAG0095_RS112405

10. homoserine dehydrogenase (NADH) (HSDx), EC 1.1.1.3
   L-homoserine + NAD+ <=> L-Aspartate 4-semialdehyde + H+ + NADH  (cytosol)
   Genes: 1105279.3.1959.peg

11. homoserine dehydrogenase (NADPH) (HSDy), EC 1.1.1.3
   L-homoserine + NADP+ <=> L-Aspartate 4-semialdehyde + H+ + NADPH  (cytosol)
   Genes: 1105279.3.1959.peg

12. homoserine kinase (HSK), EC 2.7.1.39
   ATP + L-homoserine => ADP + H+ + O-phosphonato-L-homoserine(2-)  (cytosol)
   Genes: 1105279.3.1960_6.peg

13. Threonine Synthase (THRS), EC 4.2.3.1
   H2O + O-phosphonato-L-homoserine(2-) => phosphate + L-threonine  (cytosol)
   Genes: 1105279.3.44.peg

14. L-Threonine Deaminase (THRD_L), EC 4.3.1.19
   L-threonine => 2-Oxobutanoate + Ammonium  (cytosol)

15. 3-Phospho-D-glycerateNAD+ 2-oxidoreductase (PGCDr), EC 1.1.1.95
   3-Phospho-D-glycerate + NAD+ <=> 3-phosphonatooxypyruvate(3-) + H+ + NADH  (cytosol)
   Genes: 1105279.3.190.peg

16. Phosphoserine Transaminase (PSERT), EC 2.6.1.52
   3-phosphonatooxypyruvate(3-) + L-glutamate => 2-Oxoglutarate + O-Phospho-L-serine  (cytosol)
   Genes: 1105279.3.192_2.peg

17. Phosphoserine Phosphatase (L-Serine) (PSP_L), EC 3.1.3.3
   H2O + O-Phospho-L-serine => phosphate + L-serine  (cytosol)
   Genes: 1105279.3.895_4.peg

Genes: SAG0095_RS111945, WP_000262516.1, 1105279.3.2023_2.peg, 1105279.3.1590.peg, SAG0095_RS120995, SAG0095_RS120990, QOR44_RS07990, SAG0095_RS120865, WP_000685111.1, 1105279.3.2004.peg, SAG0095_RS112405, 1105279.3.1959.peg, 1105279.3.1960_6.peg, 1105279.3.190.peg, 1105279.3.192_2.peg, 1105279.3.895_4.peg, 1105279.3.1869.peg, 1105279.3.44.peg